Citrate cycle (TCA cycle) - Methanobacterium sp. BRmetb2
KEGG pathway mett00020
Organism: Methanobacterium sp. BRmetb2 (Prokaryotes > Archaea > Methanobacteriota > Methanobacterium)
The steps and any description are KEGG's general ones. This genome's genes are matched to them by orthology.
Class: Metabolism > Carbohydrate metabolism

The citrate cycle (TCA cycle, Krebs cycle) is an important aerobic pathway for the final steps of the oxidation of carbohydrates and fatty acids. The cycle starts with acetyl-CoA, the activated form of acetate, derived from glycolysis and pyruvate oxidation for carbohydrates and from beta oxidation of fatty acids. The two-carbon acetyl group in acetyl-CoA is transferred to the four-carbon compound of oxaloacetate to form the six-carbon compound of citrate. In a series of reactions two carbons in citrate are oxidized to CO2 and the reaction pathway supplies NADH for use in the oxidative phosphorylation and other metabolic processes. The pathway also supplies important precursor metabolites including 2-oxoglutarate. At the end of the cycle the remaining four-carbon part is transformed back to oxaloacetate. According to the genome sequence data, many organisms seem to lack genes for the full cycle, but contain genes for specific segments.

## Citrate cycle, second carbon oxidation, 2-oxoglutarate => oxaloacetate (module M00011, partly present)
1) 2-Oxoglutarate + Enzyme N6-(lipoyl)lysine => [Dihydrolipoyllysine-residue succinyltransferase] S-succinyldihydrolipoyllysine. Reaction R00621 then R03316 or R01700. No gene is listed for this step.
2) [Dihydrolipoyllysine-residue succinyltransferase] S-succinyldihydrolipoyllysine <=> Succinyl-CoA + Enzyme N6-(dihydrolipoyl)lysine. Reaction R02570. No gene is listed for this step.
3) Enzyme N6-(dihydrolipoyl)lysine <=> Enzyme N6-(lipoyl)lysine. Enzyme N6-(dihydrolipoyl)lysine + NAD+ <=> Enzyme N6-(lipoyl)lysine + NADH + H+ (R07618, EC 1.8.1.4). Catalysed by dihydrolipoyl dehydrogenase: CIT01_06910.
- Alternative to steps 1-2: 2-Oxoglutarate <=> Succinyl-CoA. 2 Reduced ferredoxin + Succinyl-CoA + CO2 + 2 H+ <=> 2 Oxidized ferredoxin + 2-Oxoglutarate + CoA (R01197, EC 1.2.7.11, 1.2.7.3). Catalysed by 2-oxoglutarate/2-oxoacid ferredoxin oxidoreductase subunit alpha: CIT01_02915, CIT01_08500; 2-oxoglutarate/2-oxoacid ferredoxin oxidoreductase subunit beta: CIT01_02920, CIT01_08505; 2-oxoglutarate ferredoxin oxidoreductase subunit delta: CIT01_02910; 2-oxoglutarate ferredoxin oxidoreductase subunit gamma: CIT01_02925.
4) Succinyl-CoA <=> Succinate. ATP + Succinate + CoA <=> ADP + Orthophosphate + Succinyl-CoA (R00405, EC 6.2.1.5). Catalysed by succinyl-CoA synthetase alpha subunit: CIT01_10425; succinyl-CoA synthetase beta subunit: CIT01_02930.
5) Succinate <=> Fumarate. Reaction R02164. No gene is listed for this step.
6) Fumarate <=> (S)-Malate. (S)-Malate <=> Fumarate + H2O (R01082, EC 4.2.1.2). Catalysed by fumarate hydratase subunit alpha: CIT01_02560, CIT01_07405; fumarate hydratase subunit beta: CIT01_03485, CIT01_08630.
7) (S)-Malate <=> Oxaloacetate. (S)-Malate + NAD+ <=> Oxaloacetate + NADH + H+ (R00342, EC 1.1.1.37). Catalysed by malate dehydrogenase: CIT01_09720.

## Further reactions
- Pyruvate <=> Acetyl-CoA. 2 Reduced ferredoxin + Acetyl-CoA + CO2 + 2 H+ <=> 2 Oxidized ferredoxin + Pyruvate + CoA (R01196, EC 1.2.7.1, 1.2.7.11). Catalysed by pyruvate ferredoxin oxidoreductase alpha subunit: porA (CIT01_07425); pyruvate ferredoxin oxidoreductase beta subunit: CIT01_07420; pyruvate ferredoxin oxidoreductase delta subunit: CIT01_07430; pyruvate ferredoxin oxidoreductase gamma subunit: CIT01_07435; 2-oxoglutarate/2-oxoacid ferredoxin oxidoreductase subunit alpha: CIT01_02915, CIT01_08500; 2-oxoglutarate/2-oxoacid ferredoxin oxidoreductase subunit beta: CIT01_02920, CIT01_08505.
- Pyruvate => Oxaloacetate. ATP + Pyruvate + HCO3- <=> ADP + Orthophosphate + Oxaloacetate (R00344, EC 6.4.1.1). Catalysed by pyruvate carboxylase subunit A: accC (CIT01_08665); pyruvate carboxylase subunit B: oadA (CIT01_03415).

## Modules complete in this genome
- Pyruvate oxidation, pyruvate => acetyl-CoA (M00307)
